# Vancomycin resistance - Flavobacterium psychrophilum 950106-1/1
KEGG pathway fpq01502
Organism: Flavobacterium psychrophilum 950106-1/1 (Prokaryotes > Bacteria > Bacteroidota > Flavobacterium)
The steps and any description are KEGG's general ones. This genome's genes are matched to them by orthology.
Class: Human Diseases > Drug resistance: antimicrobial

Vancomycin (VCM) is a glycopeptide antibiotic agent that inhibits the synthesis of peptidolgycan in the production of bacterial cell walls. It is active in most Gram-positive bacteria and acts by binding to the D-Ala-D-Ala C-terminus of pentapeptide, thus blocking the addition of subunits to the peptidoglycan backbone. The resistance to VCM was first described among enterococci in the late 1980s in Europe. Subsequently, vancomycin-resistant enteococci (VRE) have been observed in many countries. The genes encoding resistance are carried on plasmids that can tranfer themselves from cell to cell and on tranponsons that can jump from plamids to the chromosome. Up to now, at least six resistance operon types are characterized, namely VanA, VanB, VanC, VanD, VanE and VanG. The VanA and VanB operons are detected on plasmids or in the chromosome, whereas the rest are found in the chromosome. In addition, Streptomyces, which is non-pathogenic, non-glycopeptide-producing actinomycete, also shows high-level resistance to VCM. In Streptomyces, novel genes (vanK and vanJ) are characterized with no counterparts found in the resistance clusters of pathogenic bacteria. The expression of vancomycin resistance pathway is induced by the VanS-VanR two component system, and D-Ala-D-Lac or D-Ala-D-Ser dipsipeptides are formed in place of D-Ala-D-Ala dipeptide. Thus, VCM cannot bind to pentadepsipeptide[D-Lac] or pentadepsipeptide[D-Ser]. The D-Ala-D-Lac variation shows high levels of resistance to VCM, especially in VanA type, wheras the D-Ala-D-Ser variation shows low levels of resistance. The modified pepidoglycan can interact with cross-linking enzymes (PBPs), thus cell wall is successfully formed.

## Genes
IB65_08055: peptidase M15 [K08641; EC 3.4.13.22]
IB65_03185: D-alanine--D-alanine ligase [K01921; EC 6.3.2.4]
IB65_04945: alanine racemase [K01798; EC 5.1.1.1, 6.3.2.10]
IB65_06580: UDP-N-acetylmuramoyl-tripeptide--D-alanyl-D-alanine ligase [K01929; EC 6.3.2.10]
IB65_10370: phospho-N-acetylmuramoyl-pentapeptide-transferase [K01000; EC 2.7.8.13]
IB65_10355: UDP-diphospho-muramoylpentapeptide beta-N-acetylglucosaminyltransferase [K02563; EC 2.4.1.227]
